Path2Models BMID000000140423: Benzoxazinoid biosynthesis
Organism: Pseudomonas putida (strain GB-1)
1 reaction and 3 genes.
The model assigns no subsystems; reactions are grouped by the KEGG pathway of their KEGG reaction, so a group may be only a fragment of its pathway. Arrows are two-way because the pipeline did not curate directions.

- indole + D-glyceraldehyde 3-phosphate ⇌ (1S,2R)-1-C-(indol-3-yl)glycerol 3-phosphate(2-) in the intracellular. (1S,2R)-1-C-(indol-3-yl)glycerol 3-phosphate D-glyceraldehyde-3-phosphate-lyase (EC 4.1.2.8, 4.2.1.20), encoded by PputGB1_0097 or MetaCyc_GIXB_98_MONOMER or MetaCyc_GIXB_97_MONOMER. KEGG R02340.